# Ascorbate and aldarate metabolism - Serratia sp. UGAL515B_01
KEGG pathway seru00053
Organism: Serratia sp. UGAL515B_01 (Prokaryotes > Bacteria > Enterobacteria > Serratia)
Derived from the reference map by orthology, which does not show that the pathway is active here.
Only part of this genome's gene assignments is listed here.
Class: Metabolism > Carbohydrate metabolism

Reactions:
- Ascorbate => L-Ascorbate 6-phosphate. Protein N(pi)-phospho-L-histidine + Ascorbate <=> Protein histidine + L-Ascorbate 6-phosphate (R07671, EC 2.7.1.194). Catalysed by ascorbate PTS system EIIC component: ulaA (OK023_16500).

Modules complete in this genome:
- Ascorbate degradation, ascorbate => D-xylulose-5P (M00550)
